1170318.3 (emmamglass/PATHGENN): Starch and sucrose metabolism
Organism: Cutibacterium avidum 44067
28 reactions and 40 genes.
The model file names no subsystems; reactions are grouped by the subsystem or pathway that their identifiers have in BiGG, VMH, KEGG or MetaCyc, so a group may be only a fragment of its pathway.
The model names genes by KEGG entries, such as hol:HORIV_58920. These are probably homologs, not this organism's own genes.

1. D-xylose xylohydrolase, EC 3.2.1.37
   H2O → beta-D-Xylose  (cytosol)
   Genes: hol:HORIV_58920

2. Protein-N(pai)-phosphohistidine:sugar N(pai)-phosphotransferase, EC 2.7.1.69
   Maltose + Protein N-pros-phosphohistidine ⇌ maltose-6-phosphate + Protein histidine  (cytosol)
   Genes: pra:PALO_09080 or pra:PALO_07385 or rpy:Y013_08670

3. rxn11965, EC 2.7.1.69
   TRHL + Protein N-pros-phosphohistidine ⇌ Trehalose 6-phosphate + Protein histidine  (cytosol)
   Genes: pra:PALO_09080 or pra:PALO_07385 or rpy:Y013_08670

4. Udpglucose:D-Glucose-6-Phosphate 1-Alpha-D-Glucosyltransferase, Nucleus, EC 2.4.1.15
   UDP-glucose + 6-O-phosphonato-alpha-D-glucopyranose ⇌ UDP + Trehalose 6-phosphate  (cytosol)
   Genes: pra:PALO_06250

5. R06228, EC 3.1.3.12
   H2O + Trehalose 6-phosphate ⇌ Phosphate + TRHL  (cytosol)
   Genes: pra:PALO_06245

6. Alpha,Alpha-Trehalase (Vacuolar), EC 3.2.1.28
   TRHL + H2O ⇌ 2 D-Glucose  (cytosol)
   Genes: mshg:MSG_03888

7. D-Glucoside glucohydrolase, EC 3.2.1.21
   D-Glucoside + H2O ⇌ ROH + D-Glucose  (cytosol)
   Genes: now:GBF35_11770 or pra:PALO_06090 or noa:BKM31_32915

8. Glycoside Hydrolase Family 77 Protein, Located In Cytosol, EC 2.4.1.25
   Maltose ⇌ D-Glucose + Amylose  (cytosol)
   Genes: rba:RB2160 or mick:B1A86_00005805 or pra:PALO_02530

9. 1,4-alpha-D-Glucan 1-alpha-D-glucosylmutase, EC 5.4.99.15
   Amylose ⇌ 4-alpha-D-(1,4-alpha-D-Glucanosyl)n trehalose  (cytosol)
   Genes: pra:PALO_09550

10. alpha-maltose 1-phosphate:(1->4)-alpha-D-glucan 4-alpha-D-maltosyltransferase, EC 2.4.99.16
   4-O-alpha-D-glucopyranosyl-1-O-phosphonato-alpha-D-glucopyranose ⇌ Phosphate + 2 Amylose  (cytosol)
   Genes: pra:PALO_05365

11. 1,4-alpha-D-Glucan:orthophosphate alpha-D-glucosyltransferase, EC 2.4.1.1
   Glucose-1-phosphate + Amylose ⇌ Phosphate + Starch  (cytosol)
   Genes: rba:RB2160 or pra:PALO_10170 or mick:B1A86_00005805 or pra:PALO_05360 or pra:PALO_02530

12. R09995
   Starch + H2O ⇌ TRHL  (cytosol)
   Genes: pra:PALO_09550 or pra:PALO_09555

13. Maltose alpha-D-glucosylmutase, EC 5.4.99.16
   Maltose ⇌ TRHL  (cytosol)
   Genes: pra:PALO_05370

14. R06212, EC 2.7.1.69
   Sucrose + Protein N-pros-phosphohistidine ⇌ 6-Phosphosucrose + Protein histidine  (cytosol)
   Genes: smu:SMU_1841

15. UDP-glucose:glycogen 4-alpha-D-glucosyltransferase, EC 2.4.1.11, 2.4.1.12, 2.4.1.168
   UDP → UDP-glucose  (cytosol)
   Genes: nre:BES08_13135 or pbor:BSF38_02973 or hye:AM218_06650 or pig:EGT29_22775 or hyd:PK28_09730 or acto:C3V41_10115 or ica:Intca_2634 or dni:HX89_10685

16. Adenosine Diphosphate Glucose Pyrophosphorylase, EC 2.7.7.27
   Glucose-1-phosphate + ATP → ADPglucose + PPi  (cytosol)
   Genes: pra:PALO_07610

17. Udp-Glucuronate Decarboxylase, EC 4.1.1.35
   UDPglucuronate + H+ → UDP-xylose + CO2  (cytosol)
   Genes: gpi:GPICK_06560

18. beta-D-Glucose 1-phosphate 1,6-phosphomutase, EC 5.4.2.6
   beta-D-Glucose 1-phosphate ⇌ beta-D-Glucose 6-phosphate  (cytosol)
   Genes: psm:PSM_A0957

19. ATP:alpha-maltose 1-phosphotransferase, EC 2.7.1.175
   ATP + Maltose ⇌ 4-O-alpha-D-glucopyranosyl-1-O-phosphonato-alpha-D-glucopyranose + ADP + H+  (cytosol)
   Genes: pad:TIIST44_09080

20. Cellobiose Glucohydrolase, EC 3.2.1.21
   CELB + H2O ⇌ 2 beta-D-Glucose  (cytosol)
   Genes: now:GBF35_11770 or pra:PALO_06090 or noa:BKM31_32915

21. 1,4-alpha-D-glucan glucohydrolase, EC 3.2.1.21, 3.2.1.3
   H2O → beta-D-Glucose  (cytosol)
   Genes: now:GBF35_11770 or pra:PALO_06090 or noa:BKM31_32915

22. Cyclomaltodextrin dextrin-hydrolase (decyclizing), EC 3.2.1.54
   Cyclomaltodextrin + H2O ⇌ Maltodextrin  (cytosol)
   Genes: pra:PALO_07780

23. maltose glucohydrolase, EC 3.2.1.20
   H2O + Maltose ⇌ 2 ALPHA-D-GLUCOSE  (cytosol)
   Genes: pbu:L21SP3_01632 or pra:PALO_03020

24. Alpha,Alpha-Trehalose:Orthophosphate Beta-D-Glucosyltransferase, EC 2.4.1.64
   beta-D-Glucose 1-phosphate + ALPHA-D-GLUCOSE → Phosphate + TRHL  (cytosol)
   Genes: pra:PALO_05395 or bcor:BCOR_0170

25. R06088, EC 3.2.1.20, 3.2.1.26, 3.2.1.48
   H2O + Sucrose ⇌ FRUCTOSE + ALPHA-D-GLUCOSE  (cytosol)
   Genes: pbu:L21SP3_01632 or pra:PALO_03020

26. Hexokinase, EC 2.7.1.1, 2.7.1.4
   ATP + FRUCTOSE ⇌ ADP + H+ + 6-O-phosphonato-beta-D-fructofuranose  (cytosol)
   Genes: pra:PALO_10975

27. UDP glucuronic epimerase, EC 5.1.3.6
   UDPglucuronate ⇌ UDPgalacturonate  (cytosol)
   Genes: deo:CAY53_10930

28. Sucrose:1,4-alpha-D-glucan 4-alpha-D-glucosyltransferase, EC 2.4.1.125, 2.4.1.4, 2.4.1.5
   D-Fructose → Sucrose  (cytosol)
   Genes: pra:PALO_06565

Genes: mshg:MSG_03888, hol:HORIV_58920, pra:PALO_09550, pra:PALO_09555, pra:PALO_09080, pra:PALO_07385, rpy:Y013_08670, nre:BES08_13135, pbor:BSF38_02973, hye:AM218_06650, pig:EGT29_22775, hyd:PK28_09730, acto:C3V41_10115, ica:Intca_2634, dni:HX89_10685, pra:PALO_05395, bcor:BCOR_0170, pra:PALO_07610, gpi:GPICK_06560, psm:PSM_A0957, pad:TIIST44_09080, pra:PALO_06250, now:GBF35_11770, pra:PALO_06090, noa:BKM31_32915, pra:PALO_05370, pra:PALO_07780, pbu:L21SP3_01632, pra:PALO_03020, deo:CAY53_10930, pra:PALO_06245, pra:PALO_10975, pra:PALO_05365, rba:RB2160, pra:PALO_10170, mick:B1A86_00005805, pra:PALO_05360, pra:PALO_02530, pra:PALO_06565, smu:SMU_1841